One subsystem of Pseudomonas_putida_KT2440_SEED_model (auz107/DS_Lab), a genome-scale metabolic model of Pseudomonas putida KT2440: 12 reactions and 8 genes.
The model file names no subsystems; reactions are grouped by the subsystem or pathway that their identifiers have in BiGG, VMH, KEGG or MetaCyc, so a group may be only a fragment of its pathway.

1. L-aspartate oxidase, EC 1.4.3.16
   O2 + L-Aspartate -> H2O2 + H+ + Iminoaspartate  (cytosol)
   Genes: peg.1414

2. quinolinate synthase, EC 2.5.1.72
   Glycerone-phosphate + Iminoaspartate -> 2 H2O + Phosphate + H+ + Quinolinate  (cytosol)
   Genes: peg.1221

3. Nicotinate-nucleotide:pyrophosphate phosphoribosyltransferase, EC 2.4.2.19
   2 H+ + PRPP + Quinolinate -> CO2 + PPi + Nicotinate ribonucleotide  (cytosol)
   Genes: peg.778

4. ATP:nicotinamide-nucleotide adenylyltransferase, EC 2.7.7.18
   ATP + Nicotinate ribonucleotide <-> PPi + Deamido-NAD  (cytosol)
   Genes: peg.4745

5. Deamido-NAD+:L-glutamine amido-ligase (AMP-forming), EC 6.3.5.1
   H2O + ATP + L-Glutamine + Deamido-NAD -> NAD + PPi + AMP + L-Glutamate  (cytosol)
   Genes: peg.4804

6. ATP:NAD+ 2'-phosphotransferase, EC 2.7.1.23
   ATP + NAD <-> NADP + ADP  (cytosol)
   Genes: peg.1992

7. nicotinic acid mononucleotide pyrophosphorylase, EC 2.4.2.11
   H2O + ATP + PRPP + Niacin -> ADP + Phosphate + PPi + Nicotinate ribonucleotide  (cytosol)
   Genes: peg.4803

8. NADPH:NAD+ oxidoreductase (B-specific), EC 1.6.1.2
   NAD + NADPH -> NADH + NADP  (cytosol)
   Genes: peg.2130

9. 6-hydroxynicotinic acid monooxygenase, EC 1.14.13.114
   NADH + O2 + 2 H+ + 6-Hydroxynicotinate -> H2O + NAD + CO2 + 2,5-Dihydroxypyridine  (cytosol)
   Genes: unknown gene

10. 2,5-dihydroxypyridine dioxygenase., EC 1.13.11.9
   O2 + 2,5-Dihydroxypyridine <-> H+ + N-Formyl maleamic acid  (cytosol)
   Genes: unknown gene

11. N-Formyl maleate deformylase, EC 3.5.1.106
   H2O + N-Formyl maleamic acid <-> Formate + H+ + Maleamate  (cytosol)
   Genes: unknown gene

12. Pyrazinamidase, EC 3.5.1.-
   H2O + Maleamate -> NH3 + Maleate  (cytosol)
   Genes: unknown gene

Subsystem: Nicotinate and nicotinamide metabolism